Lactobacillus pantheris DSM 15945 = JCM 12539 = NBRC 106106 (Tjmoutinho/Lactobacillus): Fructose and mannose metabolism
Organism: Lacticaseibacillus pantheris DSM 15945 = JCM 12539 = NBRC 106106
8 reactions and 13 genes.
The model file names no subsystems; reactions are grouped by the subsystem or pathway that their identifiers have in BiGG, VMH, KEGG or MetaCyc, so a group may be only a fragment of its pathway.

1. ATP:6-deoxy-L-galactose 1-phosphotransferase, EC 2.7.1.52
   ATP + L-Fucose <-> ADP + H+ + L-Fucose 1-phosphate  (cytosol)
   Genes: 1423783_._3_._peg_._674

2. ATP:D-fructose 1-phosphotransferase, EC 2.7.1.3
   ATP + D-Fructose <-> ADP + H+ + D-fructose-1-phosphate  (cytosol)
   Genes: 1423783_._3_._peg_._732

3. ATP:D-fructose-1-phosphate 6-phosphotransferase, EC 2.7.1.56
   ATP + D-fructose-1-phosphate <-> ADP + H+ + D-fructose-1,6-bisphosphate  (cytosol)
   Genes: ((1423783_._3_._peg_._1926 or 1423783_._3_._peg_._841) and 1423783_._3_._peg_._674) or 1423783_._3_._peg_._1320

4. D-Fructose 1-phosphate D-glyceraldehyde-3-phosphate-lyase, EC 4.1.2.13
   D-fructose-1-phosphate <-> Glycerone-phosphate + D-Glyceraldehyde  (cytosol)
   Genes: 1423783_._3_._peg_._1769

5. L-Rhamnulose-1-phosphate lactaldehyde-lyase, EC 4.1.2.19
   L-Rhamnulose 1-phosphate <-> Glycerone-phosphate + L-Lactaldehyde  (cytosol)
   Genes: 1423783_._3_._peg_._62 or (1423783_._3_._peg_._6 or 1423783_._3_._peg_._7)

6. ATP:D-glyceraldehyde 3-phosphotransferase, EC 2.7.1.28
   ATP + D-Glyceraldehyde <-> ADP + H+ + Glyceraldehyde3-phosphate  (cytosol)
   Genes: 1423783_._3_._peg_._1975

7. L-Rhamnose ketol-isomerase, EC 5.3.1.14
   L-Rhamnose <-> L-Rhamnulose  (cytosol)
   Genes: 1423783_._3_._peg_._63 or 1423783_._3_._peg_._63

8. ATP:L-rhamnulose 1-phosphotransferase, EC 2.7.1.5
   ATP + L-Rhamnulose <-> ADP + H+ + L-Rhamnulose 1-phosphate  (cytosol)
   Genes: 1423783_._3_._peg_._66 or 1423783_._3_._peg_._67